N-GLYCAN METABOLISM in an organism or community that the file does not name
Subsystem of reduced_model_S18 (LewisLabUCSD/iCHO3K), a genome-scale metabolic model of an organism or community that the file does not name. It holds 23 reactions and 26 genes.

1. UDP-GlcNAc:betaGal beta-1,3-N-acetylglucosaminyltransferase 3, Golgi apparatus
   udpgalactose + d-galactosyl-n-acylsphingosine -> H+ + udp c9h11n2o12p2 + digalactosylceramide  (Golgi apparatus)
   Genes: A4galt

2. glycosylasparaginase, lysosomal
   h2o + n-acetyl-beta-d-glucosaminyl-1,2-alpha-d-mannosyl-1,3-(n-acetyl-beta-d-glucosaminyl-1,2-alpha-d-mannosyl-1,6)-(n-acetyl-beta-d-glucosaminyl-1,4)-beta-d-mannosyl-1,4-n-acetyl-beta-d-glucosaminyl-r -> n2m2nmasn (w/o peptide linkage) + protein-linked asparagine residue (n-glycosylation site)  (lysosome)
   Genes: Aga

3. endo-beta-N-acetylglucosaminidase, lysosomal
   h2o + n2m2nmasn (w/o peptide linkage) -> n-acetyl-d-glucosamine + reducing glcnac removed form of n2m2nmasn (w/o peptide)  (lysosome)

4. beta-N-acetylhexosaminidase, lysosomal
   3 h2o + reducing glcnac removed form of n2m2nmasn (w/o peptide) -> 3 n-acetyl-d-glucosamine + (alpha-d-mannosyl)2-beta-d-mannosyl-n-acetylglucosamine  (lysosome)
   Genes: LOC100756663 or LOC100756951 or LOC100766960 or Hexa or Hexd

5. alpha-mannosidase, lysosomal
   2 h2o + (alpha-d-mannosyl)2-beta-d-mannosyl-n-acetylglucosamine -> 2 d-mannose + beta-1,4-mannose-n-acetylglucosamine  (lysosome)
   Genes: Man2b1 or Man2b2

6. beta-mannosidase, lysosomal
   h2o + beta-1,4-mannose-n-acetylglucosamine -> n-acetyl-d-glucosamine + d-mannose  (lysosome)
   Genes: Manba or LOC103159932

7. glycosylasparaginase, lysosomal
   h2o + de-fuc form of pa6 -> de-fuc form of pa6 (w/o peptide linkage) + protein-linked asparagine residue (n-glycosylation site)  (lysosome)
   Genes: Aga

8. endo-beta-N-acetylglucosaminidase, lysosomal
   h2o + de-fuc form of pa6 (w/o peptide linkage) -> n-acetyl-d-glucosamine + de-fuc, reducing glcnac removed form of pa6 (w/o peptide linkage)  (lysosome)

9. sialidase, lysosomal
   2 h2o + de-fuc, reducing glcnac removed form of pa6 (w/o peptide linkage) -> de-fuc, reducing glcnac removed, de-sia form of pa6 (w/o peptide linkage) + 2 n-acetylneuraminate  (lysosome)
   Genes: Galns and Glb1 and Neu1 and Ctsa

10. beta-galactosidase, lysosomal
   2 h2o + de-fuc, reducing glcnac removed, de-sia form of pa6 (w/o peptide linkage) -> de-fuc, reducing glcnac removed, de-sia, de-gal form of pa6 (w/o peptide linkage) + 2 d-galactose  (lysosome)
   Genes: (Galns and Glb1 and Ctsa) or (Glb1 and Ctsa)

11. beta-N-acetylhexosaminidase, lysosomal
   2 h2o + de-fuc, reducing glcnac removed, de-sia, de-gal form of pa6 (w/o peptide linkage) -> 2 n-acetyl-d-glucosamine + (alpha-d-mannosyl)2-beta-d-mannosyl-n-acetylglucosamine  (lysosome)
   Genes: LOC100756663 or LOC100756951 or LOC100766960 or Hexa or Hexd

12. Mannosyl (Alpha-1,6-)-Glycoprotein Beta-1,6-N-Acetyl-Glucosaminyltransferase
   udp-n-acetyl-d-glucosamine + nmser -> udp c9h11n2o12p2 + n2mser  (Golgi apparatus)
   Genes: Mgat5b

13. CMP-N-acetylneuraminate:beta-D-galactosyl-(1->4)-N-acetyl-beta-D-glucosamine alpha-(2->6)-N-acetylneuraminyltransferase
   cmp-n-acetylneuraminate + galactosyl, n-acetylglucosaminyl, fucosyl-polypeptide -> cmp c9h12n3o8p + n-acetylneuraminate, galactosyl, n-acetylglucosaminyl, fucosyl-polypeptide  (Golgi apparatus)
   Genes: St6gal1 or St6gal2

14. Dolichyl beta-D-glucosyl phosphate flippase (CHO)
   dolichyl beta-d-glucosyl phosphate [cytosol] -> dolichyl beta-d-glucosyl phosphate [endoplasmic reticulum]

15. Dolichyl-beta-D-glucosyl-phosphate dolichylphosphohydrolase (CHO)
   h2o + dolichyl beta-d-glucosyl phosphate -> H+ + d-glucose + dolichyl phosphate(2-)  (endoplasmic reticulum)

16. dolichol phosphate flippase (CHO)
   dolichyl phosphate(2-) [endoplasmic reticulum] -> dolichyl phosphate(2-) [cytosol]

17. Dolichyl-phosphate D-mannosyltransferase (CHO)
   gdp-d-mannose + dolichyl phosphate(2-) -> gdp c10h12n5o11p2 + dolichyl phosphate d-mannose  (cytosol)
   Genes: Dpm3 and Dpm2 and Dpm1

18. dolichol-phosphate mannose flippase (CHO)
   dolichyl phosphate d-mannose [cytosol] -> dolichyl phosphate d-mannose [endoplasmic reticulum]

19. UDPglucose:dolichyl-phosphate beta-D-glucosyltransferase (CHO), EC 2.4.1.117
   dolichyl phosphate(2-) + udpglucose -> udp c9h11n2o12p2 + dolichyl beta-d-glucosyl phosphate  (cytosol)
   Genes: Alg5

20. decaprenyl-diphosphate synthase, EC 2.5.1.91
   7 isopentenyl diphosphate + farnesyl diphosphate -> 7 diphosphate + all trans decaprenyl diphosphate  (cytosol)
   Genes: Pdss1 and Pdss2

21. farnesyltranstransferase (trans,trans,cis-geranylgeranyl diphosphate-generating), EC 2.5.1.-
   isopentenyl diphosphate + farnesyl diphosphate -> diphosphate + trans,trans,cis-geranylgeranyl diphosphate  (cytosol)
   Genes: Ggps1

22. (2E, 6E)-Farnesyl Diphosphate Synthase
   diphosphate + trans,trans,cis-geranylgeranyl diphosphate <-> dimethylallyl diphosphate + farnesyl diphosphate  (cytosol)
   Genes: Ggps1 or Fdps

23. GAUGE-R01658
   dimethylallyl diphosphate [cytosol] + isopentenyl diphosphate [cytosol] <-> diphosphate [mitochondrion] + geranyl diphosphate [cytosol]
   Genes: Fdps or Ggps1